AGORA2 Streptococcus agalactiae str Gottschalk 1003A: Exchange/demand reaction
Organism: Streptococcus agalactiae str Gottschalk 1003A
477 reactions and 122 genes.

1. Demand for ATP, Cytosolic
   ATP + H2O → ADP + H+ + phosphate  (cytosol)

2. DNA replication
   → DNA replication  (cytosol)
   Genes: (SAG0194_RS121160 or SAG0194_RS114680) and SAG0194_RS118925 and (QOR44_RS07790 or SAG0194_RS111555) and SAG0194_RS118860 and (WP_000609374.1 or SAG0194_RS113950 or SAG0194_RS113955 or SAG0194_RS112080) and SAG0194_RS116090 and (SAG0194_RS111550 or WP_000221690.1) and SAG0194_RS111670 and SAG0194_RS120750 and SAG0194_RS120850 and unknown gene and SAG0194_RS117690 and SAG0194_RS118590 and (WP_000734875.1 or WP_000196867.1 or SAG0194_RS115750) and (QOR44_RS03030 or SAG0194_RS115995 or gyrB) and (SAG0194_RS116095 or dnaA) and SAG0194_RS120560 and unknown genes and (WP_001152975.1 or SAG0194_RS121255) and SAG0194_RS118855 and SAG0194_RS121650 and (SAG0194_RS113535 or WP_000246611.1)

3. Protein biosynthesis
   → Protein biosynthesis  (cytosol)
   Genes: SAG0194_RS121205 and SAG0194_RS115145 and SAG0194_RS121550 and SAG0194_RS112305 and SAG0194_RS116285 and SAG0194_RS112285 and SAG0194_RS115405 and (SAG0194_RS112280 or SAG0194_RS113165) and SAG0194_RS112330 and SAG0194_RS111890 and SAG0194_RS112325 and SAG0194_RS112225 and SAG0194_RS117405 and SAG0194_RS118180 and SAG0194_RS112570 and SAG0194_RS112250 and SAG0194_RS112075 and SAG0194_RS112290 and SAG0194_RS115760 and SAG0194_RS112260 and SAG0194_RS116390 and SAG0194_RS112315 and SAG0194_RS113085 and SAG0194_RS116415 and SAG0194_RS112335 and SAG0194_RS117940 and SAG0194_RS113090 and SAG0194_RS118375 and SAG0194_RS121360 and SAG0194_RS120660 and SAG0194_RS112215 and unknown gene and SAG0194_RS112295 and SAG0194_RS118185 and SAG0194_RS116395 and SAG0194_RS115465 and SAG0194_RS112300 and SAG0194_RS120380 and SAG0194_RS116380 and SAG0194_RS112085 and SAG0194_RS112340 and SAG0194_RS114475 and SAG0194_RS113855 and SAG0194_RS115525 and SAG0194_RS111885 and SAG0194_RS113825 and unknown gene and SAG0194_RS116035 and SAG0194_RS115530 and SAG0194_RS115140 and (SAG0194_RS118595 or fmt) and SAG0194_RS113780 and SAG0194_RS116825 and SAG0194_RS112350 and SAG0194_RS118155 and SAG0194_RS118130 and SAG0194_RS112310 and SAG0194_RS119240 and SAG0194_RS112975 and SAG0194_RS116300 and SAG0194_RS112320 and SAG0194_RS115455 and SAG0194_RS112265 and SAG0194_RS112275 and SAG0194_RS111895 and SAG0194_RS116900 and SAG0194_RS112230 and SAG0194_RS120945 and SAG0194_RS112255 and SAG0194_RS112345 and SAG0194_RS112270 and SAG0194_RS116150 and SAG0194_RS116385 and SAG0194_RS120185 and SAG0194_RS117625 and unknown gene and SAG0194_RS118365

4. RNA transcription
   → RNA transcription  (cytosol)
   Genes: unknown genes and SAG0194_RS115375 and SAG0194_RS120245 and SAG0194_RS120230 and SAG0194_RS120225 and SAG0194_RS115310 and SAG0194_RS117955 and SAG0194_RS117950 and SAG0194_RS112220 and (SAG0194_RS117145 or WP_000754611.1) and (rpoD or SAG0194_RS115745) and SAG0194_RS117290

Boundary reactions, cytosol, leaves the system: 5-deoxyribose; 5-Methylthio-D-ribose; Hydroquinone; Sodium; Biotin; 5-Deoxyadenosine; teichuronic acid (GlcA + GalNac, 45 repeating unit).

Boundary reactions, cytosol, both ways: 4,5-dihydroxy-2,3-pentanedione; Produced biomass; Peptidoglycan polymer (n-1 subunits); Sulfur.

Boundary reactions, extracellular space, both ways: 1-hydroxy S-ibuprofen; 1-hydroxy S-ibuprofen-glucuronide; 1-OH-midazolam-glucuronide; 1-OH-midazolam; meso-2,6-Diaminoheptanedioate; 2-hydroxy-atorvastatin-acid / ortho-hydroxy-atorvastatin acid; 2-hydroxy-atorvastatin-acyl-glucuronide; 2-hydroxy-atorvastatin-lactone / ortho-hydroxy-atorvastatin lactone; 2-hydroxy-atorvastatin-lactone-glucuronide; 2-hydroxy-S-ibuprofen; 2-hydroxy S-ibuprofen-glucuronide; 2-Hydroxycarbamazepine; 2-Hydroxy Carbamazepine Glucuronide; 2-Hydroxymetronidazole; 2-Hydroxymetronidazole Glucuronide; 3-hydroxy S-ibuprofen; 3-hydroxy S-ibuprofen-glucuronide; 3-methoxy-acetaminophen; 3-Hydroxycarbamazepine; 3-Hydroxy Carbamazepine Glucuronide; 3-Hydroxydesloratadine; 3-Hydroxydesloratadine Glucuronide; 3-Hydroxy N-Desethylamiodarone (3-Hydroxy_MDEA) (M8); 3-Hydroxy N-Desethylamiodarone Glucuronide (3-Hydroxy_MDEA_Glc) (M15); 3-Hydroxymorphinan; 3-Hydroxymorphinan O-Glucuronide; 4-Amino-5-hydroxymethyl-2-methylpyrimidine; 4-Dehydroxytempol; 4-Dehydroxytempol 1-O-Glucuronide; 4-OH-midazolam-glucuronide; 4-Hydroxydiclofenac; 4-Hydroxydiclofenac Glucuronide; 4-Hydroxybenzyl Ketoprofen; 4-Hydroxybenzyl Ketoprofen Glucuronide; 4-Hydroxy Levamisole (M1); 4-Hydroxy Levamisole Glucuronide; 4-Hydroxymethamphetamine; 4-Hydroxymethamphetamine Glucuronide; 4-Hydroxypropanolol; 4-Hydroxypropranolol Glucuronide; 4-Hydroxytriazolam; 4-Hydroxy Triazolam Glucuronide; 4-Hydroxyvoriconazole; 4-Hydroxyvoriconazole Glucuronide; 4-OH-midazolam; 5-Hydroxy-Sulfapyridine; 5-Hydroxy-Sulfapyridine-O-Glucuronide; 5-hydroxy-fluvastatin; 5-hydroxy-fluvastatin-glucuronide; 6-beta-OH-gliclazide; 6-beta-OH-gliclazide-glucuronide; 6-hydroxy-fluvastatin; 6-hydroxy-fluvastatin-glucuronide; 7-Aminoclonazepam; 7-beta-OH-gliclazide; 7-beta-OH-gliclazide-glucuronide; 7-hydroxy-Efavirenz; 7-hydroxy-Efavirenz Glucuronide; 8,14-Dihydroxyefavirenz; 8,14-Dihydroxyefavirenz Glucuronide; 8-hydroxy-Efavirenz; 8-hydroxy-Efavirenz Glucuronide; chenodeoxycholate; N-Hydroxylated Phenacetin; N-Hydroxylated Phenacetin Glucuronide; R-6-Hydroxywarfarin; R-6-Hydroxywarfarin Glucuronate; R-7-Hydroxywarfarin; R-7-Hydroxy Warfarin Glucuronate; R-8-Hydroxywarfarin; R-8-Hydroxywarfarin Glucuronate; S-4-Hydroxywarfarin; S-4-Hydroxywarfarin Glucuronate; S-6-Hydroxywarfarin; S-6-Hydroxywarfarin Glucuronate; Acetate; Acetyl 4-Aminobenzoylglycine; Acetyl 4-Aminobenzoylglycine Glucuronide; Acetaldehyde; N-acetyl-D-glucosamine; acetaminophen/ paracetamol; Acetaminophen Glucuronide; Acetaminophen glucuronide; N-acetylneuraminate; (R)-Acetoin; Adenine; Adenosylcobalamin; L-alanine; L-alanyl-L-aspartate; L-alanyl-L-glutamine; L-alanyl-L-glutamate; L-alanylglycine; L-alanyl-L-histidine; L-alanyl-L-leucine; L-alanyl-L-threonine; 4-Hydroxyalprazolam; 4-Hydroxyalprazolam Glucuronide; Alpha-Hydroxyalprazolam; Alpha-Hydroxyalprazolam Glucuronide; Desmethylalfentanil (AM14); Desmethylalfentanil Glucuronide (AM14 Glucuronide); AM1c (cyclosporine); AM1c-glucuronide (cyclosporine); N-(4-Hydroxyphenyl)Propanamide (AM5); N-(4-Hydroxyphenyl)Propanamide Glucuronide (AM5 Glucuronide); Desmethylnoralfentanil (AM6); Desmethylnoralfentanil Glucuronide (AM6 Glucuronide); Amiodarone; Carboxylamiodarone (M12); Carboxylamiodarone Glucuronide (M19); Amiodarone Glucuronide (M16); 4-Aminobenzoylglycine; 4-Aminobenzoylglycine Glucuronide; Oxidation Product Of M3 M6; Amantadine M6 Glucuronide; 7-Amino Nitrozepam; L-arabinose; Arbutin; L-arginine; Arsenobetaine; L-asparagine; L-aspartate; atorvastatin-acid; atorvastatin-acyl-glucuronide / G2; atorvastatin-ether-glucuronide -G1; atorvastatin-lactone; atorvastatin-lactone-ether-glucuronide / G3; (Bis-(P-Hydroxyphenyl)-Pyridyl-2-Methane; Bis-(P-Hydroxy-Phenyl)-Pyridyl-2-Methane Glucuronide; BILR 355; BILR M10; BILR M12; BILR M14; BILR M15; BILR M16; BILR M7; Bosentan; Bosentan Glucuronide; Biotin; benzoate; Benzoic Acid Glucuronide; calcium(2+); S-carboxy ibuprofen; S-carboxy ibuprofen glucuronide; Carbamazepine; Carbamazepine Glucuronide; Cadmium; CD6168; CD6168 Glucuronide; cellobiose.

Boundary reactions, extracellular space, both ways: L-cysteinylglycine; Chloramphenicol; Chloramphenicol 3-Glucuronide; Choline; Cholate; Choline sulfate; Citrate; Chloride; Celecoxib; Carboxycelecoxib; Carboxycelecoxib Glucuronide; Celecoxib Glucuronide; Clopidogrel Carboxylic Acid; Clopidogrel Acyl-Beta-D-Glucuronide; Carbon dioxide; Co2+; L-Carnitine; cerivastatin-M1; cerivastatin-M23; crotonobetaine; Cu2+; cerivastatin-M1-glucuronide; cerivastatin-M23-glucuronide; L-cysteine; Clonazepam; Deaminated Amiodarone (M5); Deaminated Amiodarone Glucuronide (M14); Diclofenac; Diclofenac Acyl Glucuronide; deoxycholic acid; Di-N-Desethylamiodarone (DDEA); Di-N-Desethylamiodarone Glucuronide Conjugate (DDEA_Glc); Desmethylastemizole; Desmethylastemozole Glucuronide; Gemcitabine; 2,2-Difluorodeoxyuridine; glycochenodeoxycholate; 1,4-Dihydroxy-2-naphthoate; Diacetyl; Digoxin; Digoxin 16-Glucuronide; Deleobuvir; Deleobuvir Glucuronide; 5-O-Desmethyl Donepezil; 6-O-Desmethyldonepezil; Donepezil Metabolite M11; Donepezil Metabolite M12; Donepezil Metabolite M13; Donepezil Metabolite M14; Donepezil Metabolite M9; Etravarine Dihydroxylated (M4, M5, M6); Etravarine Dihydroxylated Glucuronide; Dihydroxyvoriconazole; Dihydroxyvoriconazole Glucuronide; 2-deoxy-D-ribose; Dextrorphan; Dextrorphan O-Glucuronide; Efavirenz; Efavirenz Glucuronide; Eltrombopag; Eltrombopag Glucuronide (M2); Eltrombopag M3 (Glucuronide Conjugate); Eltrombopag M4 (Glucuronide Conjugate); Estradiol c; Estriol c; Estrone cytosol; Ethanol; Ezetimibe; Ezetimibe Glucuronide; Fe2+; Fe3+; Ferrichrome; Formate; D-Fructose; fluvastatin; fluvstatin-glucuronide; des-isopropyl-dihydro-fluvastatin-tetranor; des-isopropyl-dihydro-fluvastatin-tetranor-glucuronide; D-Galactose; galactitol; D-Glucosamine; gamma-butyrobetaine; glycocholate; glucuronide-conjugate of 3-methoxy-acetaminophen; D-glucose; D-glucuronate; L-glutamine; Galantamine; Galantamine Glucuronide; L-glutamate; Glycine; Glycyl-L-asparagine; Glycyl-L-aspartate; glycine betaine; Glycerol; Glycerol 3-phosphate; Gly-Cys; Glycyl-L-glutamine; Glycyl-L-glutamate; Glycylleucine; Glycyl-L-methionine; Glycylphenylalanine; Glycylproline; Glycyl-L-tyrosine; Gemfibrozil; Gemfibrozil 1-O-Beta-Glucuronide; Gemfibrozil M1 (4-Ring Hydroxylated Metabolite); Gemfibrozil M2 (Benzyl Alcohol Metabolite); Gemfibrozil M3 (Benzoic Acid Metabolite); M3 Glucuronide; M2 Glucuronide; M1 Glucuronide; glucuronide-thiomethyl-acetaminophen conjugate; proton; Water; Hydrogen sulfide; Hg2+; L-histidine; Hesperetin; Hesperetin 3,7-Diglucuronide; Hesperetin 3-O-Glucuronide (Aglycone Of Hesperidin); Hesperetin 3-O-Sulfate; Hesperetin 3-O-Glucuronide 7-Sulfate; Hesperetin 7-O-Glucuronide (Aglycone Of Hesperidin); Hesperetin 7-O-Sulfate; Hesperetin 7-O-Glucuronide 3-Sulfate; ibuprofen-S; ibuprofen acyl glucuronide; L-isoleucine; Indomethacin; Indomethacin Glucuronide; Indinavir; Indanyl Glucuronide M1; Isosorbide 5-Mononitrate; Isosorbide 5-Mononitrate 2-Beta-D-Glucuronide; potassium; Ketoprofen (2-(3-Benzoylphenyl)Propionic Acid); Ketoprofen Glucuronide; D-lactate; L-lactate; L-leucine; Losartan-E3174/ losartan-M6; Losartan; Losartan-N1-glucuronide; Losartan-M4 (glucuronide derivative); Losartan-N2-glucuronide / Losartan-M7; L-lysine; Maltose; Maltohexaose; maltotriose.

Boundary reactions, extracellular space, both ways: D-Mannose; Midazolam; Midazolam Glucuronide; Midazolam-Glucuronide; D-Methionine; L-methionine; L-methionyl-L-alanine; L-methionine-R-sulfoxide; L-Methionine Sulfoxide; magnesium; Misonidazole; Misonidazole Glucuronide; Mn2+; D-Mannitol; Menaquinone 7; Menaquinone 8; Morphine; Morphine 3-Glucuronide; Morphine 6-Glucuronide; Metronidazole; Metronidazole Beta-D-Glucuronide; Sodium; Nicotinate; Nitrosochloramphenicol; Ammonium; Nisoldipine (M5); Nisoldipine (M5) Glucuronide; Norverapamil; Norverapamil Glucuronide; Nitrazepam, Benzalin, Neozepam; O2; O-Desmethylepigalantamine; O-Desmethylepigalantamine Glucuronide; O-Desmethylgalantamine; O-Desmethylgalantamine Glucuronide; Etravarine Monohydroxylated (M1, M2, M3); Etravarine Monohydroxylated Glucuronide (M7); P-Hydroxyphenobarbital; Phenobarbital O-Glucuronide; Ornithine; Lead; L-phenylalanine; Protoheme; p-hydroxyphenylpropionic acid; 3-(3-Hydroxyphenyl)Propionate Glucuronide; Phenacetin Glucuronide; hydrogenphosphate; (R)-Pantothenate; L-proline; Probenecid; Probenecid Acyl Beta-D-Glucuronide; Prontosil; Prontosil Glucuronide; Propranolol; Propranolol Glucuronide; Paroxetine Mi; Paroxetine Mii; Paroxetine Mii Glucuronide; Paroxetine Mi Glucuronide; Putrescine; pitavastatin; pitavastatin-glucuronide; pullulan (n=1200 repeat units, alpha-1,4 and alph-1,6 bounds); pravastatin; pravastatin glucuronide; Ubiquinone-8; R406; Lactam N-Glucuronide Of R406; R529; Glucuronide R529; Regorafenib; Repaglinide; Repaglinide Acyl-Beta-D-Glucuronide; D-ribose; Riboflavin; SKF 104557 (N-Despropyl Ropinirole); SKF 104557 Carbamyl Glucuronide; SKF 96990; SKF 96990 Glucuronide; Hydroxy Ropinirole; SKF 89124 Glucuronide; rosuvastatin; rosuvastatin-glucuronide; Salicin; Sb-611855 (Intermediate Of M3); Sb_Y (Intermediate Of M4); D-glucitol; SCH 488128; SCH 57871; SCH 57871 Glucuronide; L-serine; Nw 1689 (N-Dealkylated Safinamide); Nw 1689 Acyl Glucuronide; Sulfathiazole; Sulfathiazole Glucuronide; simvastatin-acyl-glucuronide; 2-Sulfamoylacetylphenol; 2-Sulfamoylacetylphenol Glucuronide; simvastatin dihydroxy acid form; SN-38; SN38 glucuronide; sulfate; Spermidine; Sulfinpyrazone; Sulfinpyrazone Glucuronide; Sulfinpyrazone Sulfone; Sulfinpyrazone Sulfone Glucuronide; Sitagliptin; Sitagliptin M3 (Ether Glucuronide Conjugate Of A Hydroxylated Derivative); Sitagliptin M4 (N-Carbomyl Glucuronide Conjugate); Succinate; Sucrose; N-(2-Methyl-3-Chlorophenyl)-Anthranilic Acid; Taurine; taurocholate; taurochenodeoxycholate; Taurodeoxycholic acid; Troglitazone; Troglitazone Glucuronide; Thiamin; L-threonine; thiomethyl-sulphoxide-conjugate-acetaminophen; Tolfenamic Acid; Tolfenamic Acid 1A; Tolfenamic Acid 1B; Tolfenamic Acid 1X; Tolfenamic Acid 2; Tolfenamic Acid 2A; Tolfenamic Acid 3; Tolfenamic Acid 4; N-(2-Hydroxymethyl-3-Chlorophenyl)-Anthranilic Acid; N-(2-Hydroxymethyl-3-Chloro-4-Hydroxyphenyl)-Anthranilic Acid; N-(2-Formyl-3-Chlorophenyl) Anthranilic Acid; N-(2-Methyl-3- Chloro-4-Hydroxyphenyl)-Anthranilic Acid; Tolfenamic Acid M4A; N-(2-Methyl-3-Chloro-5-Hydroxyphenyl)-Anthranilic Acid; Tolfenamic Acid M5A; Tolfenamic Acid M5B; N-(2-Carboxy-3-Chlorophenyl)-Anthranilic Acid; N-(2-Methyl-3-Chloro-4-Metoxyphenyl)-Anthranilic Acid; Telmisartan; Telmisartan Glucuronide; thiomethyl-conjugate-acetaminophen; Tolcapone; Tolcapone N-Acetyl Amino Metabolite; Tolcapone N-Acetyl Amino Glucuronide; Tolcapone Amine Derivative; Tolcapone Amine Glucuronide; Tolcapone 3-Beta-D-Glucuronide; Tempol 1-O-Glucuronide And 4-O-Glucoside.

Boundary reactions, extracellular space, both ways: Tempol 4-O-Glucoside; Tempol 4-O-Glucuronide; Tempol Hydroxylamine; Trehalose; L-tryptophan; thiomethyl-sulphoxide-acetaminophen-glucuronide; L-tyrosine; uracil; Urea; L-valine; Xanthine; Zinc.

Genes: SAG0194_RS121160, SAG0194_RS114680, SAG0194_RS118925, QOR44_RS07790, SAG0194_RS111555, SAG0194_RS118860, WP_000609374.1, SAG0194_RS113950, SAG0194_RS113955, SAG0194_RS112080, SAG0194_RS116090, SAG0194_RS111550, WP_000221690.1, SAG0194_RS111670, SAG0194_RS120750, SAG0194_RS120850, SAG0194_RS117690, SAG0194_RS118590, WP_000734875.1, WP_000196867.1, SAG0194_RS115750, QOR44_RS03030, SAG0194_RS115995, gyrB, SAG0194_RS116095, dnaA, SAG0194_RS120560, WP_001152975.1, SAG0194_RS121255, SAG0194_RS118855, SAG0194_RS121650, SAG0194_RS113535, WP_000246611.1, SAG0194_RS121205, SAG0194_RS115145, SAG0194_RS121550, SAG0194_RS112305, SAG0194_RS116285, SAG0194_RS112285, SAG0194_RS115405, SAG0194_RS112280, SAG0194_RS113165, SAG0194_RS112330, SAG0194_RS111890, SAG0194_RS112325, SAG0194_RS112225, SAG0194_RS117405, SAG0194_RS118180, SAG0194_RS112570, SAG0194_RS112250, SAG0194_RS112075, SAG0194_RS112290, SAG0194_RS115760, SAG0194_RS112260, SAG0194_RS116390, SAG0194_RS112315, SAG0194_RS113085, SAG0194_RS116415, SAG0194_RS112335, SAG0194_RS117940, SAG0194_RS113090, SAG0194_RS118375, SAG0194_RS121360, SAG0194_RS120660, SAG0194_RS112215, SAG0194_RS112295, SAG0194_RS118185, SAG0194_RS116395, SAG0194_RS115465, SAG0194_RS112300, SAG0194_RS120380, SAG0194_RS116380, SAG0194_RS112085, SAG0194_RS112340, SAG0194_RS114475, SAG0194_RS113855, SAG0194_RS115525, SAG0194_RS111885, SAG0194_RS113825, SAG0194_RS116035, SAG0194_RS115530, SAG0194_RS115140, SAG0194_RS118595, fmt, SAG0194_RS113780, SAG0194_RS116825, SAG0194_RS112350, SAG0194_RS118155, SAG0194_RS118130, SAG0194_RS112310, SAG0194_RS119240, SAG0194_RS112975, SAG0194_RS116300, SAG0194_RS112320, SAG0194_RS115455, SAG0194_RS112265, SAG0194_RS112275, SAG0194_RS111895, SAG0194_RS116900, SAG0194_RS112230, SAG0194_RS120945, SAG0194_RS112255, SAG0194_RS112345, SAG0194_RS112270, SAG0194_RS116150, SAG0194_RS116385, SAG0194_RS120185, SAG0194_RS117625, SAG0194_RS118365, SAG0194_RS115375, SAG0194_RS120245, SAG0194_RS120230, SAG0194_RS120225, SAG0194_RS115310, SAG0194_RS117955, SAG0194_RS117950, SAG0194_RS112220, SAG0194_RS117145, WP_000754611.1, rpoD, SAG0194_RS115745, SAG0194_RS117290